Oxidative phosphorylation - Streptomyces sp. YIM 121038
KEGG pathway styi00190
Organism: Streptomyces sp. YIM 121038 (Prokaryotes > Bacteria > Actinomycetota > Streptomyces)
Projected from a reference pathway through KEGG orthologs, so not all of it need apply to this organism.
Class: Metabolism > Energy metabolism

[Reactions]
Succinate + Quinone => Fumarate + Hydroquinone. Quinone + Succinate <=> Hydroquinone + Fumarate (R02164, EC 1.3.5.1). Catalysed by succinate dehydrogenase flavoprotein subunit: sdhA1 (C9F11_25465), sdhA2 (C9F11_26385), frdA (C9F11_34775); succinate dehydrogenase iron-sulfur subunit: sdhB1 (C9F11_25460), sdhB2 (C9F11_26380), frdB (C9F11_34780); succinate dehydrogenase cytochrome b subunit: C9F11_25475, C9F11_34770; succinate dehydrogenase membrane anchor subunit: C9F11_25470.
Ubiquinone + NADH + H+ => Ubiquinol + NAD+. Ubiquinone + NADH + H+ + 4 H+ <=> Ubiquinol + NAD+ + 4 H+ (R11945, EC 7.1.1.2). Catalysed by NADH-quinone oxidoreductase subunit A: ndhC1 (C9F11_24170), ndhC2 (C9F11_24395); NADH-quinone oxidoreductase subunit B: nqo3 (C9F11_24175), nuoB (C9F11_24400); NADH-quinone oxidoreductase subunit C: nuoC1 (C9F11_24180), ndhJ (C9F11_24405); NADH-quinone oxidoreductase subunit D: nqo2 (C9F11_23305), nqo4 (C9F11_24185); NADH-quinone oxidoreductase subunit E: nuoE (C9F11_24190); NADH-quinone oxidoreductase subunit F: nqo5 (C9F11_24195); NADH-quinone oxidoreductase subunit G: nqo6 (C9F11_24200); NADH-quinone oxidoreductase subunit H: nqo7 (C9F11_24205), nuoH (C9F11_24410); NADH-quinone oxidoreductase subunit I: nqo8 (C9F11_24210), nuoI (C9F11_24415); NADH-quinone oxidoreductase subunit J: nuoJ1 (C9F11_24215), nuoJ2 (C9F11_24420); NADH-quinone oxidoreductase subunit K: C9F11_24220, nuoK (C9F11_24425); NADH-quinone oxidoreductase subunit L: C9F11_24225, nuoL (C9F11_24430); NADH-quinone oxidoreductase subunit M: ndhD1 (C9F11_24230), ndhD2 (C9F11_24435); NADH-quinone oxidoreductase subunit N: nuoN1 (C9F11_24235), nuoN2 (C9F11_24440).

[Other genes on the map]
C9F11_01950: NADH dehydrogenase-like protein [K03885; EC 1.6.5.9]
C9F11_17095: NADH dehydrogenase-like protein [K03885; EC 1.6.5.9]
C9F11_19520: NADH dehydrogenase-like protein [K03885; EC 1.6.5.9]
yjlD (C9F11_20645): (GenBank) NADH dehydrogenase-like protein YjlD [K03885; EC 1.6.5.9]
C9F11_32260: NADH dehydrogenase-like protein [K03885; EC 1.6.5.9]
aioB (C9F11_12065): (GenBank) Arsenite oxidase subunit AioB precursor [K03890; EC 7.1.1.8]
petB1 (C9F11_12060): (GenBank) Cytochrome b6 [K03891; EC 7.1.1.8]
petB2 (C9F11_32835): (GenBank) Cytochrome b6 [K03891; EC 7.1.1.8]
qcrC (C9F11_12070): (GenBank) Menaquinol-cytochrome c reductase cytochrome c subunit [K03889; EC 7.1.1.8]
ctaB (C9F11_10815): (GenBank) Protoheme IX farnesyltransferase [K02257; EC 2.5.1.141]
ctaF (C9F11_12090): (GenBank) Cytochrome c oxidase polypeptide 4 [K27109; EC 7.1.1.9]
ctaE (C9F11_12075): (GenBank) Cytochrome c oxidase subunit 3 [K02276; EC 7.1.1.9]
ctaD1 (C9F11_09525): (GenBank) Cytochrome c oxidase subunit 1 [K02274; EC 7.1.1.9]
ctaD2 (C9F11_12095): (GenBank) Cytochrome c oxidase subunit 1 [K02274; EC 7.1.1.9]
ctaD3 (C9F11_21955): (GenBank) Cytochrome c oxidase subunit 1 [K02274; EC 7.1.1.9]
ctaD4 (C9F11_41600): (GenBank) Cytochrome c oxidase subunit 1 [K02274; EC 7.1.1.9]
ctaC (C9F11_12100): (GenBank) Cytochrome c oxidase subunit 2 precursor [K02275; EC 7.1.1.9]
ctaA (C9F11_10795): (GenBank) Heme A synthase [K02259; EC 1.17.99.9]
cydA (C9F11_20515): (GenBank) Cytochrome bd ubiquinol oxidase subunit 1 [K00425; EC 7.1.1.7]
cydB (C9F11_20510): (GenBank) Cytochrome bd-I ubiquinol oxidase subunit 2 [K00426; EC 7.1.1.7]
atpA (C9F11_27770): (GenBank) ATP synthase subunit alpha [K02111; EC 7.1.2.2, 7.2.2.1]
atpD (C9F11_27780): (GenBank) ATP synthase subunit beta [K02112; EC 7.1.2.2, 7.2.2.1]
atpG (C9F11_27775): (GenBank) ATP synthase gamma chain [K02115]
atpH (C9F11_27765): (GenBank) ATP synthase subunit delta [K02113]
atpC (C9F11_27785): (GenBank) ATP synthase epsilon chain [K02114]
atpB (C9F11_27750): (GenBank) ATP synthase subunit a [K02108]
atpF (C9F11_27760): (GenBank) ATP synthase subunit b [K02109]
atpE (C9F11_27755): (GenBank) ATP synthase subunit c [K02110]
ppa (C9F11_23200): (GenBank) Inorganic pyrophosphatase [K01507; EC 3.6.1.1]
ppk (C9F11_19345): (GenBank) Polyphosphate kinase [K00937; EC 2.7.4.1]

[Modules complete in this genome]
NADH:quinone oxidoreductase, prokaryotes (M00144)
Succinate dehydrogenase, prokaryotes (M00149)
Cytochrome bc1 complex respiratory unit (M00151)
Cytochrome c oxidase, prokaryotes (M00155)
F-type ATPase, prokaryotes and chloroplasts (M00157)
